One subsystem of Serinicoccus-marinus (paromita98/RECONSTRUCTION-OF-GENOME-SCALE-METABOLIC-MODEL), a genome-scale metabolic model of Serinicoccus marinus: 11 reactions and 8 genes.

reaction | equation | compartment | EC | gene rule | PMID
L-Leucine:2-oxoglutarate aminotransferase | 2-Oxoglutarate + L-Leucine <=> L-Glutamate + 4MOP | cytosol | 2.6.1.42 | NZ_CP043808_1_712920_713936 | -
L-Valine:2-oxoglutarate aminotransferase | 2-Oxoglutarate + L-Valine <=> L-Glutamate + 3-Methyl-2-oxobutanoate | cytosol | 2.6.1.42 | NZ_CP043808_1_712920_713936 | -
L-Isoleucine:2-oxoglutarate aminotransferase | 2-Oxoglutarate + L-Isoleucine <=> L-Glutamate + 3MOP | cytosol | 2.6.1.42 | NZ_CP043808_1_712920_713936 | -
(S)-3-methyl-2-oxopentanoate:NAD+ 2-oxidoreductase (CoA-methylbutanoylating) | NAD + CoA + 3MOP => CO2 + NADH + 2-Methylbutyryl-CoA | cytosol | 1.2.1.25 | NZ_CP043808_1_2931275_2930286 or NZ_CP043808_1_3045970_3046938 | -
3-methyl-2-oxobutanoate:NAD+ oxidoreductase (CoA-mehtylpropanoylating) | NAD + CoA + 3-Methyl-2-oxobutanoate => CO2 + NADH + Isobutyryl-CoA | cytosol | 1.2.1.25 | NZ_CP043808_1_2931275_2930286 or NZ_CP043808_1_3045970_3046938 | -
4-methyl-2-oxopentanoate:NAD+ oxidoreductase (CoA-mehtylpropanoylating) | NAD + CoA + 4MOP => CO2 + NADH + Isovaleryl-CoA | cytosol | 1.2.1.25 | NZ_CP043808_1_2931275_2930286 or NZ_CP043808_1_3045970_3046938 | -
3-Methylbutanoyl-CoA:(acceptor) 2,3-oxidoreductase | H+ + FAD + Isovaleryl-CoA => FADH2 + Dimethylacryloyl-CoA | cytosol | 1.3.8.4 | NZ_CP043808_1_2274587_2273424 | -
3-Methylcrotonoyl-CoA:carbon-dioxide ligase (ADP-forming) | ATP + H2CO3 + Dimethylacryloyl-CoA => Phosphate + H+ + ADP + 3-Methylglutaconyl-CoA | cytosol | 6.4.1.4 | NZ_CP043808_1_2273095_2271815 or NZ_CP043808_1_865974_864358 | -
(S)-3-Hydroxy-3-methylglutaryl-CoA hydro-lyase (trans-3-methylglutaconyl-CoA-forming) | HMG-CoA <=> H2O + 3-Methylglutaconyl-CoA | cytosol | 4.2.1.18 | NZ_CP043808_1_866766_867548 | -
(S)-3-hydroxy-3-methylglutaryl-CoA acetoacetate-lyase (acetyl-CoA-forming) | HMG-CoA => Acetyl-CoA + Acetoacetate | cytosol | 4.1.3.4 | NZ_CP043808_1_2639654_2638770 | -
3-hydroxy-3-(4-methylpent-3-en-1-yl)glutaryl-CoA acetate-lyase (7-methyl-3-oxooct-6-enoyl-CoA-forming) | 3-Hydroxy-3-(4-methylpent-3-en-1-yl)glutaryl-CoA <=> Acetate + 7-Methyl-3-oxo-6-octenoyl-CoA | cytosol | 4.1.3.4 | NZ_CP043808_1_2639654_2638770 | -

Subsystem: L-leucine degradation I